# Nucleotide metabolism - Rhinolophus hipposideros (lesser horseshoe bat)
KEGG pathway rhii01232
Organism: Rhinolophus hipposideros (lesser horseshoe bat) (Eukaryotes > Animals > Mammals > Chiroptera)
The steps and any description are KEGG's general ones. This genome's genes are matched to them by orthology.
Only part of this genome's gene assignments is listed here.
Class: Pathway map

## Guanine ribonucleotide degradation, GMP => Urate (module M00959, partly present)
1) GMP => Guanosine. GMP + H2O <=> Guanosine + Orthophosphate (R01227, EC 3.1.3.5). Catalysed by 5'-nucleotidase: NT5C (308488573), NT5M (308488801), NT5C1A (308501476), LOC308505557 (308505557), NT5C2 (308508239).
2) Guanosine <=> Guanine. Reaction R02147.
3) Guanine => Xanthine. Guanine + H2O <=> Xanthine + Ammonia (R01676, EC 3.5.4.3). Catalysed by guanine deaminase: GDA (308505278).
4) Xanthine => Urate. Xanthine + NAD+ + H2O <=> Urate + NADH + H+ (R02103, EC 1.17.1.4). Catalysed by xanthine dehydrogenase/oxidase: XDH (308505579). Alternatively: Xanthine + H2O + Oxygen <=> Urate + Hydrogen peroxide (R02107, EC 1.17.3.2). Catalysed by xanthine dehydrogenase/oxidase: XDH.

## Further reactions
- ADP => dADP. dADP + Thioredoxin disulfide + H2O <=> Thioredoxin + ADP (R02017, EC 1.17.4.1). Catalysed by ribonucleoside-diphosphate reductase subunit M2: RRM2 (308506277), RRM2B (308506732).
- GDP => dGDP. dGDP + Thioredoxin disulfide + H2O <=> GDP + Thioredoxin (R02019, EC 1.17.4.1). Catalysed by ribonucleoside-diphosphate reductase subunit M2: RRM2, RRM2B.
- CDP => dCDP. dCDP + Thioredoxin disulfide + H2O <=> Thioredoxin + CDP (R02024, EC 1.17.4.1). Catalysed by ribonucleoside-diphosphate reductase subunit M2: RRM2, RRM2B.
- UDP <=> dUDP. dUDP + Thioredoxin disulfide + H2O <=> Thioredoxin + UDP (R02018, EC 1.17.4.1). Catalysed by ribonucleoside-diphosphate reductase subunit M2: RRM2, RRM2B.
- dTMP => dTDP. ATP + dTMP <=> ADP + dTDP (R02094, EC 2.7.4.9). Catalysed by dTMP kinase: DTYMK (308499299).
- IMP => Inosine. IMP + H2O <=> Inosine + Orthophosphate (R01126, EC 3.1.3.5). Catalysed by 5'-nucleotidase: NT5C, NT5M, NT5C1A, LOC308505557, NT5C2.
- AMP => Adenosine. AMP + H2O <=> Adenosine + Orthophosphate (R00183, EC 3.1.3.5). Catalysed by 5'-nucleotidase: NT5C, NT5M, NT5C1A, LOC308505557, NT5C2.
- Hypoxanthine => Xanthine. Hypoxanthine + NAD+ + H2O <=> Xanthine + NADH + H+ (R01768, EC 1.17.1.4). Catalysed by xanthine dehydrogenase/oxidase: XDH.
- Hypoxanthine => Xanthine. Hypoxanthine + Oxygen + H2O <=> Xanthine + Hydrogen peroxide (R01769, EC 1.17.3.2). Catalysed by xanthine dehydrogenase/oxidase: XDH.
- IMP => N6-(1,2-Dicarboxyethyl)-AMP. GTP + IMP + L-Aspartate <=> GDP + Orthophosphate + N6-(1,2-Dicarboxyethyl)-AMP (R01135, EC 6.3.4.4). Catalysed by adenylosuccinate synthase: ADSS2 (308493382), ADSS1 (308498433).
- Xanthosine 5'-phosphate => GMP. ATP + Xanthosine 5'-phosphate + Ammonia <=> AMP + Diphosphate + GMP (R01230, EC 6.3.5.2). Catalysed by GMP synthase (glutamine-hydrolysing): GMPS (308504788).
- Xanthosine 5'-phosphate => GMP. ATP + Xanthosine 5'-phosphate + L-Glutamine + H2O <=> AMP + Diphosphate + GMP + L-Glutamate (R01231, EC 6.3.5.2). Catalysed by GMP synthase (glutamine-hydrolysing): GMPS.
- UMP <=> UDP. ATP + UMP <=> ADP + UDP (R00158, EC 2.7.4.14). Catalysed by UMP-CMP kinase: CMPK1 (308501015).
- ADP => AMP. ADP + H2O <=> AMP + Orthophosphate (R00122, EC 3.6.1.5). Catalysed by apyrase: ENTPD8 (308504819), ENTPD3 (308507242), ENTPD1 (308508298).
- Adenine <=> AMP. AMP + Diphosphate <=> Adenine + 5-Phospho-alpha-D-ribose 1-diphosphate (R00190, EC 2.4.2.7). Catalysed by adenine phosphoribosyltransferase: APRT (308489779).
- Hypoxanthine => IMP. IMP + Diphosphate <=> Hypoxanthine + 5-Phospho-alpha-D-ribose 1-diphosphate (R01132, EC 2.4.2.8). Catalysed by hypoxanthine phosphoribosyltransferase: HPRT1 (308495575).
- GDP => GMP. GDP + H2O <=> GMP + Orthophosphate (R00328, EC 3.6.1.5). Catalysed by apyrase: ENTPD8, ENTPD3, ENTPD1.
- GMP => IMP. IMP + Ammonia + NADP+ <=> GMP + NADPH + H+ (R01134, EC 1.7.1.7). Catalysed by GMP reductase: GMPR2 (308498332), GMPR (308501327).
- dGMP => Deoxyguanosine. dGMP + H2O <=> Deoxyguanosine + Orthophosphate (R01968, EC 3.1.3.5, 3.1.3.89). Catalysed by 5'-nucleotidase: NT5C, NT5M, NT5C1A, LOC308505557, NT5C2; 5'-deoxynucleotidase: HDDC2 (308496235).
- Guanine => GMP. GMP + Diphosphate <=> Guanine + 5-Phospho-alpha-D-ribose 1-diphosphate (R01229, EC 2.4.2.8). Catalysed by hypoxanthine phosphoribosyltransferase: HPRT1.
- CDP => CMP. CDP + H2O <=> CMP + Orthophosphate (R00514, EC 3.6.1.5). Catalysed by apyrase: ENTPD8, ENTPD3, ENTPD1.
- UMP => Uridine. UMP + H2O <=> Uridine + Orthophosphate (R00963, EC 3.1.3.5). Catalysed by 5'-nucleotidase: NT5C, NT5M, NT5C1A, LOC308505557, NT5C2.
- Uridine => UMP. ATP + Uridine <=> ADP + UMP (R00964, EC 2.7.1.48). Catalysed by uridine kinase: UCK2 (308487000), UCKL1 (308490825), UCK1 (308505437).
- Uridine => UMP. GTP + Uridine <=> GDP + UMP (R00968, EC 2.7.1.48). Catalysed by uridine kinase: UCK2, UCKL1, UCK1.
- Uridine <=> Uracil. Uridine + Orthophosphate <=> Uracil + alpha-D-Ribose 1-phosphate (R01876, EC 2.4.2.3). Catalysed by uridine phosphorylase: UPP2 (308499328).
- CMP => Cytidine. CMP + H2O <=> Cytidine + Orthophosphate (R00511, EC 3.1.3.5). Catalysed by 5'-nucleotidase: NT5C, NT5M, NT5C1A, LOC308505557, NT5C2.
- Cytidine => CMP. ATP + Cytidine <=> ADP + CMP (R00513, EC 2.7.1.48). Catalysed by uridine kinase: UCK2, UCKL1, UCK1.
- CMP <=> CDP. ATP + CMP <=> ADP + CDP (R00512, EC 2.7.4.14). Catalysed by UMP-CMP kinase: CMPK1.
- Cytidine => CMP. GTP + Cytidine <=> GDP + CMP (R00517, EC 2.7.1.48). Catalysed by uridine kinase: UCK2, UCKL1, UCK1.
- Cytidine => Uridine. Cytidine + H2O <=> Uridine + Ammonia (R01878, EC 3.5.4.5). Catalysed by cytidine deaminase: CDA (308501365).
- dUMP => dUDP. ATP + dUMP <=> ADP + dUDP (R02098, EC 2.7.4.9). Catalysed by dTMP kinase: DTYMK.
- dUMP => Deoxyuridine. dUMP + H2O <=> Deoxyuridine + Orthophosphate (R02102, EC 3.1.3.5, 3.1.3.89). Catalysed by 5'-nucleotidase: NT5C, NT5M, NT5C1A, LOC308505557, NT5C2; 5'-deoxynucleotidase: HDDC2.
- Deoxyuridine => dUMP. ATP + Deoxyuridine <=> ADP + dUMP (R02099, EC 2.7.1.21). Catalysed by thymidine kinase: TK1 (308488047), TK2 (308489533).
- dCMP => Deoxycytidine. dCMP + H2O <=> Deoxycytidine + Orthophosphate (R01664, EC 3.1.3.5, 3.1.3.89). Catalysed by 5'-nucleotidase: NT5C, NT5M, NT5C1A, LOC308505557, NT5C2; 5'-deoxynucleotidase: HDDC2.
- dCMP <=> dCDP. ATP + dCMP <=> ADP + dCDP (R01665, EC 2.7.4.14). Catalysed by UMP-CMP kinase: CMPK1.
- Deoxycytidine => Deoxyuridine. Deoxycytidine + H2O <=> Deoxyuridine + Ammonia (R02485, EC 3.5.4.5). Catalysed by cytidine deaminase: CDA.
- dTMP => Thymidine. dTMP + H2O <=> Thymidine + Orthophosphate (R01569, EC 3.1.3.5, 3.1.3.89). Catalysed by 5'-nucleotidase: NT5C, NT5M, NT5C1A, LOC308505557, NT5C2; 5'-deoxynucleotidase: HDDC2.
- Thymidine => dTMP. ATP + Thymidine <=> ADP + dTMP (R01567, EC 2.7.1.21). Catalysed by thymidine kinase: TK1, TK2.
- dTDP => dTMP. dTDP + H2O <=> dTMP + Orthophosphate (R02092, EC 3.6.1.5). Catalysed by apyrase: ENTPD8, ENTPD3, ENTPD1.
- dTTP => dTDP. dTTP + H2O <=> dTDP + Orthophosphate (R02095, EC 3.6.1.5). Catalysed by apyrase: ENTPD8, ENTPD3, ENTPD1.
- dTTP => dTMP. dTTP + H2O <=> dTMP + Diphosphate (R11323, EC 3.6.1.9). Catalysed by ectonucleotide pyrophosphatase/phosphodiesterase family member 1/3: ENPP1 (308492784), ENPP3 (308496278).
- Adenosine <=> AMP. ATP + Adenosine <=> ADP + AMP (R00185, EC 2.7.1.20). Catalysed by adenosine kinase: ADK (308507859).
- Xanthine => Xanthosine 5'-phosphate. Xanthosine 5'-phosphate + Diphosphate <=> Xanthine + 5-Phospho-alpha-D-ribose 1-diphosphate (R02142, EC 2.4.2.8). Catalysed by hypoxanthine phosphoribosyltransferase: HPRT1.
- Xanthosine 5'-phosphate => Xanthosine. Xanthosine 5'-phosphate + H2O <=> Xanthosine + Orthophosphate (R02719, EC 3.1.3.5). Catalysed by 5'-nucleotidase: NT5C, NT5M, NT5C1A, LOC308505557, NT5C2.
- ATP => ADP. ATP + H2O <=> ADP + Orthophosphate (R00086, EC 3.6.1.5). Catalysed by apyrase: ENTPD8, ENTPD3, ENTPD1.
- ATP => AMP. ATP + H2O <=> AMP + Diphosphate (R00087, EC 3.6.1.9). Catalysed by ectonucleotide pyrophosphatase/phosphodiesterase family member 1/3: ENPP1, ENPP3.
- GTP => GDP. GTP + H2O <=> GDP + Orthophosphate (R00335, EC 3.6.1.5). Catalysed by apyrase: ENTPD8, ENTPD3, ENTPD1.
- GTP => GMP. GTP + H2O <=> GMP + Diphosphate (R00426, EC 3.6.1.9). Catalysed by ectonucleotide pyrophosphatase/phosphodiesterase family member 1/3: ENPP1, ENPP3.
- UTP => UDP. UTP + H2O <=> UDP + Orthophosphate (R00159, EC 3.6.1.5). Catalysed by apyrase: ENTPD8, ENTPD3, ENTPD1.
- UTP => UMP. UTP + H2O <=> UMP + Diphosphate (R00662, EC 3.6.1.9). Catalysed by ectonucleotide pyrophosphatase/phosphodiesterase family member 1/3: ENPP1, ENPP3.
- CTP => CMP. CTP + H2O <=> CMP + Diphosphate (R00515, EC 3.6.1.9). Catalysed by ectonucleotide pyrophosphatase/phosphodiesterase family member 1/3: ENPP1, ENPP3.
- CTP => CDP. CTP + H2O <=> CDP + Orthophosphate (R00569, EC 3.6.1.5). Catalysed by apyrase: ENTPD8, ENTPD3, ENTPD1.
- 2'-Deoxyinosine 5'-phosphate => Deoxyinosine. 2'-Deoxyinosine 5'-phosphate + H2O <=> Deoxyinosine + Orthophosphate (R12958, EC 3.1.3.5, 3.1.3.89). Catalysed by 5'-nucleotidase: NT5C, NT5M, NT5C1A, LOC308505557, NT5C2; 5'-deoxynucleotidase: HDDC2.
- ITP => IDP. ITP + H2O <=> IDP + Orthophosphate (R00719, EC 3.6.1.5). Catalysed by apyrase: ENTPD8, ENTPD3, ENTPD1.
- IDP => IMP. IDP + H2O <=> IMP + Orthophosphate (R00961, EC 3.6.1.5). Catalysed by apyrase: ENTPD8, ENTPD3, ENTPD1.
- dAMP => Deoxyadenosine. dAMP + H2O <=> Deoxyadenosine + Orthophosphate (R02088, EC 3.1.3.5, 3.1.3.89). Catalysed by 5'-nucleotidase: NT5C, NT5M, NT5C1A, LOC308505557, NT5C2; 5'-deoxynucleotidase: HDDC2.

## Modules complete in this genome
- Adenine ribonucleotide biosynthesis, IMP => ADP,ATP (M00049)
